formaldehyde assimilation I (serine pathway) in an organism or community that the file does not name
Subsystem of SRR22360824_bin.17 (ParkinsonLab/Chicken_microbiome), a genome-scale metabolic model of an organism or community that the file does not name. It holds 6 reactions and 3 genes.

reaction | equation | compartment | EC | gene rule | PMID
2-phospho-D-glycerate hydro-lyase (phosphoenolpyruvate-forming) | 2-Phospho-D-glycerate ⇌ H2O + Phosphoenolpyruvate | cytosol | 4.2.1.11 | k141_57185_5995_7275 | -
2,3-bisphospho-D-glycerate 2-phosphohydrolase | H2O + DPG → Phosphate + 2 H+ + 3-Phosphoglycerate | cytosol | 5.4.2.11, 3.1.3.13 | k141_631_6188_5496 | -
2-Phospho-D-glycerate 2,3-phosphomutase | 2-Phospho-D-glycerate ⇌ 3-Phosphoglycerate | cytosol | 5.4.2.12 | k141_57185_3724_5238 or k141_631_6188_5496 | -
3-Phospho-D-erythronate hydro-lyase | 3-Phospho-D-erythronate ⇌ H2O + Phosphoenol-4-deoxy-3-tetrulosonate | cytosol | 4.2.1.11 | k141_57185_5995_7275 | -
5,10-Methylenetetrahydrofolate:glycine hydroxymethyltransferase | H2O + Glycine + 5-10-Methylenetetrahydrofolate ⇌ Tetrahydrofolate + L-Serine | cytosol | 2.1.2.1 | - | -
5,10-methylenetetrahydromethanopterin:glycine hydroxymethyltransferase | L-Serine + H4MPT → H2O + Glycine + 5,10-Methylenetetrahydromethanopterin | cytosol | 2.1.2.1 | - | - Closed in the default model.

Genes: k141_57185_5995_7275, k141_631_6188_5496, k141_57185_3724_5238